SRR9222338.asm1 (Gibbons-Lab/2021_microbiome_course_data): Alternate Carbon, Levulinate Metabolism
Organism: an organism or community that the file does not name
7 reactions and 1 gene.
The model file names no subsystems; reactions are grouped by the subsystem or pathway that their identifiers have in BiGG, VMH, KEGG or MetaCyc, so a group may be only a fragment of its pathway.

1. Levulinate CoA ligase
   4 Oxopentanoate + ATP + Coenzyme A -> 4 Oxopentanoyl CoA + AMP + Diphosphate  (cytosol)

2. 4 Oxopentanoyl CoA 4 dehydrogenase (NAD)
   4 Oxopentanoyl CoA + H+ + Nicotinamide adenine dinucleotide - reduced -> 4 Hydroxypentanoyl CoA + Nicotinamide adenine dinucleotide  (cytosol)
   Genes: k79_3267_4

3. 4 Hydroxypentanoyl CoA kinase
   4 Hydroxypentanoyl CoA + ATP -> 4 Phosphooxypentanoyl CoA + ADP + H+  (cytosol)

4. 4 (Phosphooxy pentanoyl CoA mutase
   4 Phosphooxypentanoyl CoA -> 3 Pentenoyl CoA + Phosphate  (cytosol)

5. 4 (Phosphooxy pentanoyl CoA mutase
   3 Pentenoyl CoA <-> 2 Pentenoyl CoA  (cytosol)

6. 4 (Phosphooxy pentanoyl CoA mutase
   2 Pentenoyl CoA + H2O -> 3-Hydroxypentoyl-CoA  (cytosol)

7. 4 Oxopentanoyl CoA 4 dehydrogenase (NADP)
   4 Oxopentanoyl CoA + H+ + Nicotinamide adenine dinucleotide phosphate - reduced -> 4 Hydroxypentanoyl CoA + Nicotinamide adenine dinucleotide phosphate  (cytosol)
   Genes: k79_3267_4